Pathway: Carbon metabolism - Saccharothrix isguenensis
KEGG pathway sisg01200
Organism: Saccharothrix isguenensis (Prokaryotes > Bacteria > Actinomycetota > Saccharothrix)
Genes are placed on KEGG's reference pathway by orthology. The organism may not use every step.
Only part of this genome's gene assignments is listed here.
Class: Pathway map

Carbon metabolism is the most basic aspect of life. This map presents an overall view of central carbon metabolism, where the number of carbons is shown for each compound denoted by a circle, excluding a cofactor (CoA, CoM, THF, or THMPT) that is replaced by an asterisk. The map contains carbon utilization pathways of glycolysis (map00010), pentose phosphate pathway (map00030), and citrate cycle (map00020), and six known carbon fixation pathways (map00710 and map00720) as well as some pathways of methane metabolism (map00680). The six carbon fixation pathways are: (1) reductive pentose phosphate cycle (Calvin cycle) in plants and cyanobacteria that perform oxygenic photosynthesis, (2) reductive citrate cycle in photosynthetic green sulfur bacteria and some chemolithoautotrophs, (3) 3-hydroxypropionate bi-cycle in photosynthetic green nonsulfur bacteria, two variants of 4-hydroxybutyrate pathways in Crenarchaeota called (4) hydroxypropionate-hydroxybutyrate cycle and (5) dicarboxylate-hydroxybutyrate cycle, and (6) reductive acetyl-CoA pathway in methanogenic bacteria.

Pentose phosphate pathway, oxidative phase, glucose-6P => ribulose-5P (module M00006, partly present)
(1) beta-D-Glucose 6-phosphate => D-Glucono-1,5-lactone 6-phosphate. beta-D-Glucose 6-phosphate + NADP+ <=> D-Glucono-1,5-lactone 6-phosphate + NADPH + H+ (R02736, EC 1.1.1.363, 1.1.1.49). Catalysed by glucose-6-phosphate 1-dehydrogenase: zwf (ACRAKI_25935). Alternatively: beta-D-Glucose 6-phosphate + NAD+ <=> D-Glucono-1,5-lactone 6-phosphate + NADH + H+ (R10907, EC 1.1.1.363). Catalysed by glucose-6-phosphate 1-dehydrogenase: zwf.
(2) D-Glucono-1,5-lactone 6-phosphate => 6-Phospho-D-gluconate. Reaction R02035.
(3) 6-Phospho-D-gluconate => D-Ribulose 5-phosphate. 6-Phospho-D-gluconate + NADP+ <=> D-Ribulose 5-phosphate + CO2 + NADPH + H+ (R01528, EC 1.1.1.44). Catalysed by 6-phosphogluconate dehydrogenase: gnd (ACRAKI_00015). Alternatively: 6-Phospho-D-gluconate + NAD+ <=> D-Ribulose 5-phosphate + CO2 + NADH + H+ (R10221, EC 1.1.1.343). Catalysed by 6-phosphogluconate dehydrogenase: gnd.

Further reactions
  (R)-Methylmalonyl-CoA <=> Succinyl-CoA (R00833, EC 5.4.99.2). Catalysed by methylmalonyl-CoA mutase: scpA (ACRAKI_32620).
  Succinate <=> Succinyl-CoA. ATP + Succinate + CoA <=> ADP + Orthophosphate + Succinyl-CoA (R00405, EC 6.2.1.5). Catalysed by succinyl-CoA synthetase alpha subunit: sucD (ACRAKI_33170); succinyl-CoA synthetase beta subunit: sucC (ACRAKI_33175).
  3-Phospho-D-glyceroyl phosphate <=> D-Glyceraldehyde 3-phosphate. D-Glyceraldehyde 3-phosphate + Orthophosphate + NAD+ <=> 3-Phospho-D-glyceroyl phosphate + NADH + H+ (R01061, EC 1.2.1.12). Catalysed by glyceraldehyde 3-phosphate dehydrogenase (phosphorylating): gap (ACRAKI_25990).
  D-Glyceraldehyde 3-phosphate <=> Glycerone phosphate (R01015, EC 5.3.1.1). Catalysed by triosephosphate isomerase (TIM): tpiA (ACRAKI_25980).
  Phosphoenolpyruvate => Pyruvate. ATP + Pyruvate <=> ADP + Phosphoenolpyruvate (R00200, EC 2.7.1.40). Catalysed by pyruvate kinase: pyk (ACRAKI_28545).
  Glycine => Ammonia. Glycine + Tetrahydrofolate + NAD+ <=> 5,10-Methylenetetrahydrofolate + Ammonia + CO2 + NADH + H+ (R01221, EC 1.4.1.27). Catalysed by dihydrolipoyl dehydrogenase: lpdA (ACRAKI_07530), lpdA (ACRAKI_31080).
  Acetate => Acetyl-CoA. ATP + Acetate + CoA <=> AMP + Diphosphate + Acetyl-CoA (R00235, EC 6.2.1.1). Catalysed by acetyl-CoA synthetase: acs (ACRAKI_01440).
  Dihydrolipoylprotein => Lipoylprotein. Dihydrolipoylprotein + NAD+ <=> Lipoylprotein + NADH + H+ (R03815, EC 1.8.1.4). Catalysed by dihydrolipoyl dehydrogenase: lpdA.
  O-Phospho-L-serine => L-Serine. O-Phospho-L-serine + H2O <=> L-Serine + Orthophosphate (R00582, EC 3.1.3.3). Catalysed by phosphoserine phosphatase: serB (ACRAKI_05625).
  Pyruvate => Acetyl-CoA. Pyruvate + CoA + NAD+ <=> Acetyl-CoA + CO2 + NADH + H+ (R00209, EC 1.2.1.104). Catalysed by pyruvate dehydrogenase E1 component: aceE (ACRAKI_07440); dihydrolipoyl dehydrogenase: lpdA.
  Crotonoyl-CoA => Butanoyl-CoA. Butanoyl-CoA + NADP+ <=> Crotonoyl-CoA + NADPH + H+ (R09738, EC 1.3.1.86). Catalysed by crotonyl-CoA reductase: ccrA (ACRAKI_30830).
  2-Oxoglutarate => Succinyl-CoA. 2-Oxoglutarate + CoA + NAD+ <=> Succinyl-CoA + CO2 + NADH + H+ (R08549, EC 1.2.1.105). Catalysed by dihydrolipoyl dehydrogenase: lpdA.
